Butanoate metabolism in Syntrophomonas sp. DTU018
Subsystem of 1671629.0 (lanl/friendlyNets), a genome-scale metabolic model of Syntrophomonas sp. DTU018. It holds 3 reactions and 6 genes.
The model file names no subsystems; reactions are grouped by the subsystem or pathway that their identifiers have in BiGG, VMH, KEGG or MetaCyc, so a group may be only a fragment of its pathway.

1. Acetoacetate:CoA ligase (AMP-forming), EC 6.2.1.16
   Acetoacetate + ATP + CoA => PPi + AMP + H+ + Acetoacetyl-CoA  (cytosol)
   Genes: HCF72107.1

2. Vinylacetyl-CoA delta3-delta2-isomerase, EC 5.3.3.3
   3-Butenoyl-CoA <=> Crotonyl-CoA  (cytosol)
   Genes: HCF72090.1 or HCF71676.1 or HCF70350.1

3. (R,R)-Butane-2,3-diol:NAD+ oxidoreductase, EC 1.1.1.4
   BDOH + NAD <=> (-)-acetoin + NADH + H+  (cytosol)
   Genes: HCF70102.1 or HCF71164.1

Genes: HCF72107.1, HCF72090.1, HCF71676.1, HCF70350.1, HCF70102.1, HCF71164.1